Clostridium difficile 630 (csbl/Jenior_CdifficileGENRE_2021): Reactions with no subsystem (part 2 of 2)
Organism: Clostridioides difficile 630
279 reactions and 152 genes.

- NADH + H+ + Menaquinone 8 -> NAD + Menaquinol 8 in the cytosol. NADH dehydrogenase (menaquinone-8 & 0 protons) (EC 1.6.5.3), encoded by 272563_._8_._peg_._1886 or 272563_._8_._peg_._2663.
- NADH + H+ + 2-Demethylmenaquinone 8 <-> NAD + 2-Demethylmenaquinol 8 in the cytosol. quinone reductase (EC 1.6.5.2, 1.6.5.3), encoded by 272563_._8_._peg_._1886 or 272563_._8_._peg_._2663.
- NAD + (R)-Mandelate <-> NADH + H+ + Benzoylformate in the cytosol. rxn02687 (EC 1.1.1.379, 1.2.1.-), encoded by 272563_._8_._peg_._3377.
- Malonyl-acyl-carrierprotein- + 4-methyl-pentanoyl-ACP -> CO2 + ACP + 6-methyl-3-oxo-heptanoyl-ACP in the cytosol. 4-methyl-pentanoyl-ACP:malonyl-[acyl-carrier-protein] C-acyltransferase (decarboxylating) (EC 2.3.1.0), encoded by 272563_._8_._peg_._1238 and 272563_._8_._peg_._1243.
- UDP-glucose + 1,2-Dianteisoheptadecanoyl-sn-glycerol <-> UDP + Monoglucosyl-1,2 dianteisoheptadecanoylglycerol in the cytosol. anteisoheptadecanoyl-UDP-glucosyltransferase (monoglucosyl), encoded by 272563_._8_._peg_._2852.
- UDP-glucose + Monoglucosyl-1,2 dianteisoheptadecanoylglycerol <-> UDP + Diglucosyl-1,2 dianteisoheptadecanoylglycerol in the cytosol. anteisoheptadecanoyl-UDP-glucosyltransferase (diglucosyl), encoded by 272563_._8_._peg_._2852.
- NADH + 2 H+ + Riboflavin <-> NAD + Reduced riboflavin in the cytosol. reduced-riboflavin:NAD+ oxidoreductase (EC 1.5.1.30, 1.5.1.41), encoded by 272563_._8_._peg_._757.
- NAD + TTP <-> NADP + H+ + dTDP in the cytosol. NAD kinase (dTTP) (EC 2.7.1.23), encoded by 272563_._8_._peg_._1101.
- H2O + gly-pro-L -> Glycine + L-Proline in the cytosol. methionyl aminopeptidase, encoded by (272563_._8_._peg_._106 or 272563_._8_._peg_._1673) or 272563_._8_._peg_._1365 or (272563_._8_._peg_._2464 or 272563_._8_._peg_._2607 or 272563_._8_._peg_._2736).
- ATP + CoA + fa4 -> PPi + AMP + fa4coa in the cytosol. FACOAL150(anteiso) (EC 6.2.1.3), encoded by 272563_._8_._peg_._3114.
- L-Lactate + Ubiquinone-8 -> Pyruvate + Ubiquinol-8 in the cytosol. lactate oxidation (EC 1.1.2.3), encoded by 272563_._8_._peg_._2278.
- Malonyl-acyl-carrierprotein- + 6-methyl-heptanoyl-ACP -> CO2 + ACP + 8-methyl-3-oxo-nonanoyl-ACP in the cytosol. 6-methyl-heptanoyl-ACP:malonyl-[acyl-carrier-protein] C-acyltransferase (decarboxylating) (EC 2.3.1.0), encoded by 272563_._8_._peg_._1238 and 272563_._8_._peg_._1243.
- ATP + 1,2-Diisopentadecanoyl-sn-glycerol -> ADP + 1,2-diisopentadecanoyl-sn-glycerol 3-phosphate in the cytosol. isopentadecanoyl-Diacylglycerol kinase (EC 2.7.1.107), encoded by 272563_._8_._peg_._2559.
- CTP + 1,2-diisopentadecanoyl-sn-glycerol 3-phosphate <-> PPi + H+ + CDP-1,2-diisopentadecanoylglycerol in the cytosol. isopentadecanoyl-phosphatidate cytidylyltransferase (EC 2.7.7.41), encoded by 272563_._8_._peg_._2247.
- H2O + H+ + Biuret <-> CO2 + NH3 + Urea in the cytosol. Biuret amidohydrolase (EC 3.5.1.84), encoded by 272563_._8_._peg_._1842 or 272563_._8_._peg_._2709.
- ATP + 1,2-Diacyl-sn-glycerol dioctadec-11-enoyl -> ADP + 1,2-dioctadec-11-enoyl-sn-glycerol 3-phosphate in the cytosol. diacylglycerol kinase (n-C18:1) (EC 2.7.1.107), encoded by 272563_._8_._peg_._2559.
- CTP + 1,2-dioctadec-11-enoyl-sn-glycerol 3-phosphate <-> PPi + H+ + CDP-1,2-dioctadec-11-enoylglycerol in the cytosol. CDP-diacylglycerol synthetase (n-C18:1) (EC 2.7.7.41), encoded by 272563_._8_._peg_._2247.
- ATP + 1,2-Diacyl-sn-glycerol dihexadecanoyl -> ADP + 1,2-dihexadecanoyl-sn-glycerol 3-phosphate in the cytosol. diacylglycerol kinase (n-C16:0) (EC 2.7.1.107), encoded by 272563_._8_._peg_._2559.
- CTP + 1,2-dihexadecanoyl-sn-glycerol 3-phosphate <-> PPi + H+ + CDP-1,2-dihexadecanoylglycerol in the cytosol. CDP-diacylglycerol synthetase (n-C16:0) (EC 2.7.7.41), encoded by 272563_._8_._peg_._2247.
- H+ + dATP + GMP <-> GDP + dADP in the cytosol. guanylate kinase (GMP:dATP), encoded by 272563_._8_._peg_._2713.
- NAD + 5beta-Cholestane-3alpha,7alpha,26-triol <-> NADH + H+ + 3alpha,7alpha-Dihydroxy-5beta-cholestan-26-al in the cytosol. rxn03282 (EC 1.1.1.1), encoded by 272563_._8_._peg_._3111 or 272563_._8_._peg_._3150 or 272563_._8_._peg_._3249 or 272563_._8_._peg_._354.
- UDP-glucose + 1,2-Diisotetradecanoyl-sn-glycerol <-> UDP + Monoglucosyl-1,2 diisotetradecanoylglycerol in the cytosol. isotetradecanoyl-UDP-glucosyltransferase (monoglucosyl), encoded by 272563_._8_._peg_._2852.
- UDP-glucose + Monoglucosyl-1,2 diisotetradecanoylglycerol <-> UDP + Diglucosyl-1,2 diisotetradecanoylglycerol in the cytosol. isotetradecanoyl-UDP-glucosyltransferase (diglucosyl), encoded by 272563_._8_._peg_._2852.
- Malonyl-acyl-carrierprotein- + 8-methyl-decanoyl-ACP -> CO2 + ACP + 10-methyl-3-oxo-dodecanoyl-ACP in the cytosol. 8-methyl-decanoyl-ACP:malonyl-[acyl-carrier-protein] C-acyltransferase (decarboxylating) (EC 2.3.1.0), encoded by 272563_._8_._peg_._1238 and 272563_._8_._peg_._1243.
- H2O + 1-tetradec-7-enoyl-sn-glycerol 3-phosphate -> 2 H+ + Glycerol-3-phosphate + tetradecenoate in the cytosol. Lysophospholipase L1 (2-acylglycerophosphotidate, n-C14:1) (periplasm) (EC 3.1.1.5), encoded by (272563_._8_._peg_._1647 or 272563_._8_._peg_._618) or 272563_._8_._peg_._1645.
- H2O + N-Methylhexanamide <-> Methanamine + Hexanoate in the cytosol. N-Methylhexanamide amidohydrolase (EC 3.5.1.39), encoded by 272563_._8_._peg_._1481.
- H2O + NAD + Aminoacetaldehyde -> NADH + Glycine + 2 H+ in the cytosol. aldehyde dehydrogenase (aminoacetaldehyde, NAD), encoded by 272563_._8_._peg_._2321.
- Acetyl-CoA + Maltose -> CoA + Acetyl-maltose in the cytosol. Acetyl-CoA:maltose O-acetyltransferase (EC 2.3.1.79), encoded by 272563_._8_._peg_._911.
- H2O + Ala-Leu -> L-Alanine + L-Leucine in the cytosol. aminopeptidase (EC 3.4.13.18), encoded by (272563_._8_._peg_._106 or 272563_._8_._peg_._1673) or 272563_._8_._peg_._1365 or (272563_._8_._peg_._2464 or 272563_._8_._peg_._2607 or 272563_._8_._peg_._2736).
- Malonyl-acyl-carrierprotein- + 9-methyl-decanoyl-ACP -> CO2 + ACP + 11-methyl-3-oxo-dodecanoyl-ACP in the cytosol. 9-methyl-decanoyl-ACP:malonyl-[acyl-carrier-protein] C-acyltransferase (decarboxylating) (EC 2.3.1.0), encoded by 272563_._8_._peg_._1238 and 272563_._8_._peg_._1243.
- NAD + Secondary alcohol <-> NADH + H+ + Ketone in the cytosol. Secondary_alcohol:NAD+ oxidoreductase (EC 1.1.1.1), encoded by 272563_._8_._peg_._3111 or 272563_._8_._peg_._3150 or 272563_._8_._peg_._3249 or 272563_._8_._peg_._354.
- ATP + CoA + fa12 -> PPi + AMP + fa12coa in the cytosol. FACOAL170(anteiso) (EC 6.2.1.3), encoded by 272563_._8_._peg_._3114.
- UDP-glucose + 1,2-Diacyl-sn-glycerol dioctadecanoyl <-> UDP + Monoglucosyl-1,2 distearoylglycerol in the cytosol. stearoyl-UDP-glucosyltransferase (monoglucosyl), encoded by 272563_._8_._peg_._2852.
- UDP-glucose + Monoglucosyl-1,2 distearoylglycerol <-> UDP + Diglucosyl-1,2 distearoylglycerol in the cytosol. stearoyl-UDP-glucosyltransferase (diglucosyl), encoded by 272563_._8_._peg_._2852.
- NAD + D-mannitol-1-phosphate <-> NADH + H+ + D-fructose-6-phosphate in the cytosol. D-Mannitol-1-phosphate:NAD+ 5-oxidoreductase (EC 1.1.1.17), encoded by 272563_._8_._peg_._2448 or 272563_._8_._peg_._2448.
- ADP + D-fructose-6-phosphate <-> AMP + 2 H+ + D-fructose-1,6-bisphosphate in the cytosol. ADP:D-fructose-6-phosphate 1-phosphotransferase (EC 2.7.1.146), encoded by 272563_._8_._peg_._320.
- D-mannose-6-phosphate <-> D-fructose-6-phosphate in the cytosol. D-mannose-6-phosphate aldose-ketose-isomerase (EC 5.3.1.8), encoded by 272563_._8_._peg_._2613.
- D-glucose-6-phosphate <-> D-fructose-6-phosphate in the cytosol. D-glucose-6-phosphate aldose-ketose-isomerase (EC 5.3.1.9), encoded by 272563_._8_._peg_._3438.
- H2O + D-Fructose 2,6-bisphosphate <-> Phosphate + 2 H+ + D-fructose-6-phosphate in the cytosol. beta-D-fructose-2,6-bisphosphate 2-phosphohydrolase (EC 3.1.3.46), encoded by 272563_._8_._peg_._2660.
- Malonyl-acyl-carrierprotein- + 12-methyl-tridecanoyl-ACP -> CO2 + ACP + 14-methyl-3-oxo-pentadecanoyl-ACP in the cytosol. 12-methyl-tridecanoyl-ACP:malonyl-[acyl-carrier-protein] C-acyltransferase (decarboxylating) (EC 2.3.1.0), encoded by 272563_._8_._peg_._1238 and 272563_._8_._peg_._1243.
- H2O + GM2 <-> Neu5Ac + GA2 in the cytosol. rxn06752 (EC 3.2.1.18), encoded by 272563_._8_._peg_._409 or 272563_._8_._peg_._856.
- Neu5Ac + LacCer <-> H2O + GM3 in the cytosol. rxn06394 (EC 3.2.1.18), encoded by 272563_._8_._peg_._409 or 272563_._8_._peg_._856.
- H2O + GT1b <-> Neu5Ac + GD1b in the cytosol. rxn03467 (EC 3.2.1.18), encoded by 272563_._8_._peg_._409 or 272563_._8_._peg_._856.
- Neu5Ac + GM1 <-> H2O + GD1a in the cytosol. rxn06760 (EC 3.2.1.18), encoded by 272563_._8_._peg_._409 or 272563_._8_._peg_._856.
- CMP-N-acetylneuraminate + GD1a <-> CMP + H+ + GT1b in the cytosol. rxn03185 (EC 2.4.99.8), encoded by 272563_._8_._peg_._1264.
- CMP-N-acetylneuraminate + GM1 <-> CMP + H+ + GD1b in the cytosol. rxn06759 (EC 2.4.99.8), encoded by 272563_._8_._peg_._1264.
- ATP + 1,2-Diisohexadecanoyl-sn-glycerol -> ADP + 1,2-diisohexadecanoyl-sn-glycerol 3-phosphate in the cytosol. isohexadecanoyl-Diacylglycerol kinase (EC 2.7.1.107), encoded by 272563_._8_._peg_._2559.
- CTP + 1,2-diisohexadecanoyl-sn-glycerol 3-phosphate <-> PPi + H+ + CDP-1,2-diisohexadecanoylglycerol in the cytosol. isohexadecanoyl-phosphatidate cytidylyltransferase (EC 2.7.7.41), encoded by 272563_._8_._peg_._2247.
- H2O + 2-Acyl-sn-glycero-3-phosphoglycerol tetradec-7-enoyl -> H+ + Glycerophosphoglycerol + tetradecenoate in the cytosol. Lysophospholipase L2 (2-acylglycerophosphoglycerol, n-C14:1) (EC 3.1.1.5), encoded by (272563_._8_._peg_._1647 or 272563_._8_._peg_._618) or 272563_._8_._peg_._1645.
- ATP + 1,2-Diacyl-sn-glycerol dioctadecanoyl -> ADP + 1,2-dioctadecanoyl-sn-glycerol 3-phosphate in the cytosol. diacylglycerol kinase (n-C18:0) (EC 2.7.1.107), encoded by 272563_._8_._peg_._2559.
- CTP + 1,2-dioctadecanoyl-sn-glycerol 3-phosphate <-> PPi + H+ + CDP-1,2-dioctadecanoylglycerol in the cytosol. CDP-diacylglycerol synthetase (n-C18:0) (EC 2.7.7.41), encoded by 272563_._8_._peg_._2247.
- Malonyl-acyl-carrierprotein- + 5-methyl-hexanoyl-ACP -> CO2 + ACP + 7-methyl-3-oxo-octanoyl-ACP in the cytosol. 5-methyl-hexanoyl-ACP:malonyl-[acyl-carrier-protein] C-acyltransferase (decarboxylating) (EC 2.3.1.0), encoded by 272563_._8_._peg_._1238 and 272563_._8_._peg_._1243.
- H2O + H+ + Sepiapterin <-> NH3 + Xanthopterin-B2 in the cytosol. Sepiapterin aminohydrolase (EC 3.5.4.24), encoded by 272563_._8_._peg_._2830.
- UDP-glucosamine <-> UDP-galactosamine in the cytosol. UDPglucosamine 4-epimerase (EC 5.1.3.16), encoded by 272563_._8_._peg_._2839.
- Malonyl-acyl-carrierprotein- + 4-methyl-hexanoyl-ACP -> CO2 + ACP + 6-methyl-3-oxo-octanoyl-ACP in the cytosol. 4-methyl-hexanoyl-ACP:malonyl-[acyl-carrier-protein] C-acyltransferase (decarboxylating) (EC 2.3.1.0), encoded by 272563_._8_._peg_._1238 and 272563_._8_._peg_._1243.
- H2O + Arbutin-6P <-> D-glucose-6-phosphate + Quinol in the cytosol. Arbutin 6-phosphate glucohydrolase (EC 3.2.1.86), encoded by 272563_._8_._peg_._3011 or 272563_._8_._peg_._3223 or 272563_._8_._peg_._3239 or 272563_._8_._peg_._3240 or 272563_._8_._peg_._3259 or 272563_._8_._peg_._3269 or 272563_._8_._peg_._3275 or 272563_._8_._peg_._3281 or 272563_._8_._peg_._409 or 272563_._8_._peg_._856.
- UDP-glucose + 1,2-Diisoheptadecanoyl-sn-glycerol <-> UDP + Monoglucosyl-1,2 diisoheptadecanoylglycerol in the cytosol. isoheptadecanoyl-UDP-glucosyltransferase (monoglucosyl), encoded by 272563_._8_._peg_._2852.
- UDP-glucose + Monoglucosyl-1,2 diisoheptadecanoylglycerol <-> UDP + Diglucosyl-1,2 diisoheptadecanoylglycerol in the cytosol. isoheptadecanoyl-UDP-glucosyltransferase (diglucosyl), encoded by 272563_._8_._peg_._2852.
- H2O + Salicin-6P -> D-glucose-6-phosphate + Saligenin in the cytosol. 6-phospho-beta-glucosidase, encoded by 272563_._8_._peg_._3011 or 272563_._8_._peg_._3223 or 272563_._8_._peg_._3239 or 272563_._8_._peg_._3240 or 272563_._8_._peg_._3259 or 272563_._8_._peg_._3269 or 272563_._8_._peg_._3275 or 272563_._8_._peg_._3281 or 272563_._8_._peg_._409 or 272563_._8_._peg_._856.
- ATP + 1,2-Diisoheptadecanoyl-sn-glycerol -> ADP + 1,2-diisoheptadecanoyl-sn-glycerol 3-phosphate in the cytosol. isoheptadecanoyl-Diacylglycerol kinase (EC 2.7.1.107), encoded by 272563_._8_._peg_._2559.
- CTP + 1,2-diisoheptadecanoyl-sn-glycerol 3-phosphate <-> PPi + H+ + CDP-1,2-diisoheptadecanoylglycerol in the cytosol. isoheptadecanoyl-phosphatidate cytidylyltransferase (EC 2.7.7.41), encoded by 272563_._8_._peg_._2247.
- 45 UDPglucuronate + 45 UDP-N-acetyl-D-galactosamine <-> 45 UDP + 45 UMP + teichuronic acid (GlcA + GalNac, 45 repeating unit) in the cytosol. teichuronic acid (n=45), unlinked, GalNAc-GlcA repeated, encoded by 272563_._8_._peg_._2899 or 272563_._8_._peg_._2901.
- ATP + Phycite -> ADP + D-Erythritol 4-phosphate in the cytosol. ATP:erythritol 4-phosphotransferase (EC 2.7.1.27), encoded by 272563_._8_._peg_._1453 or 272563_._8_._peg_._778.
- hexadecanoyl-acp + Malonyl-acyl-carrierprotein- -> CO2 + ACP + 3-Oxooctodecanoyl-ACP in the cytosol. 3-Oxooctodecanoyl-ACP:malonyl-[acyl-carrier-protein] C-acyltransferase (decarboxylating) (EC 2.3.1.0), encoded by 272563_._8_._peg_._1238 and 272563_._8_._peg_._1243.
- L-Lactate + Menaquinone 8 -> Pyruvate + Menaquinol 8 in the cytosol. L-Lactate dehydrogenase (menaquinone) (EC 1.1.2.3), encoded by 272563_._8_._peg_._2278.
- ATP + 1,2-Dianteisopentadecanoyl-sn-glycerol -> ADP + 1,2-dianteisopentadecanoyl-sn-glycerol 3-phosphate in the cytosol. anteisopentadecanoyl-Diacylglycerol kinase (EC 2.7.1.107), encoded by 272563_._8_._peg_._2559.
- CTP + 1,2-dianteisopentadecanoyl-sn-glycerol 3-phosphate <-> PPi + H+ + CDP-1,2-dianteisopentadecanoylglycerol in the cytosol. anteisopentadecanoyl-phosphatidate cytidylyltransferase (EC 2.7.7.41), encoded by 272563_._8_._peg_._2247.
- H2O + 2-Acyl-sn-glycero-3-phosphoethanolamine tetradec-7-enoyl -> H+ + Glycerophosphoethanolamine + tetradecenoate in the cytosol. Lysophospholipase L2 (2-acylglycerophosphoethanolamine, n-C14:1) (EC 3.1.1.5), encoded by (272563_._8_._peg_._1647 or 272563_._8_._peg_._618) or 272563_._8_._peg_._1645.
- H2O + Maleimide <-> H+ + Maleamate in the cytosol. cyclic-imide amidohydrolase (decyclicizing) (EC 3.5.2.16), encoded by 272563_._8_._peg_._2190 or 272563_._8_._peg_._3329.
- ATP + CoA + fa1 -> PPi + AMP + fa1coa in the cytosol. FACOAL140(ISO) (EC 6.2.1.3), encoded by 272563_._8_._peg_._3114.
- CMP-N-acetylneuraminate + GM2 <-> CMP + H+ + GD2 in the cytosol. rxn06750 (EC 2.4.99.8), encoded by 272563_._8_._peg_._1264.
- H2O + alpha-Methyl-D-glucoside <-> D-Glucose + Methanol in the cytosol. beta-glucosidase (methyl-alpha-D-glucoside) (EC 3.2.1.21), encoded by 272563_._8_._peg_._409 or 272563_._8_._peg_._856.
- D-Glucose <-> D-Fructose in the cytosol. D-glucose aldose-ketose-isomerase (EC 5.3.1.5), encoded by 272563_._8_._peg_._3208 or 272563_._8_._peg_._3438.
- ATP + D-Fructose -> ADP + H+ + D-fructose-6-phosphate in the cytosol. ATP:D-fructose 6-phosphotransferase (EC 2.7.1.1, 2.7.1.4), encoded by 272563_._8_._peg_._1895.
- H2O + beta-Methylglucoside <-> D-Glucose + Methanol in the cytosol. beta-glucosidase (EC 3.2.1.21), encoded by 272563_._8_._peg_._409 or 272563_._8_._peg_._856.
- Malonyl-acyl-carrierprotein- + 12-methyl-tetra-decanoyl-ACP -> CO2 + ACP + 14-methyl-3-oxo-hexa-decanoyl-ACP in the cytosol. 12-methyl-tetra-decanoyl-ACP:malonyl-[acyl-carrier-protein] C-acyltransferase (decarboxylating) (EC 2.3.1.0), encoded by 272563_._8_._peg_._1238 and 272563_._8_._peg_._1243.
- Glycolate + Ubiquinone-8 <-> Glyoxalate + Ubiquinol-8 in the cytosol. Glycolate oxidase, encoded by 272563_._8_._peg_._1231.
- H2O + NAD + Glyoxalate <-> NADH + 2 H+ + Oxalate in the cytosol. aldehyde dehydrogenase (glyoxylate, NAD), encoded by 272563_._8_._peg_._2321.
- Isopentenyldiphosphate + pendp -> PPi + H+ + all-trans-Hexaprenyl diphosphate in the cytosol. PPTT (EC 2.5.1.-, 2.5.1.33), encoded by 272563_._8_._peg_._3425.
- Isopentenyldiphosphate + all-trans-Hexaprenyl diphosphate -> PPi + H+ + all-trans-Heptaprenyl diphosphate in the cytosol. trans-hexaprenyltranstransferase (EC 2.5.1.-, 2.5.1.30), encoded by 272563_._8_._peg_._3425.
- ATP + CoA + fa11 -> PPi + AMP + fa11coa in the cytosol. FACOAL170(ISO) (EC 6.2.1.3), encoded by 272563_._8_._peg_._3114.
- ATP + DPG -> ADP + Phosphate + H+ + cDPG in the cytosol. cyclic 2,3-diphosphoglycerate synthase (EC 4.6.1.-), encoded by 272563_._8_._peg_._57.
- CMP-N-acetylneuraminate + alpha-N-Acetylneuraminyl-2,3-beta-D-galactosyl-R <-> CMP + H+ + alpha-N-Acetylneuraminyl-2,8-alpha-N-acetylneuraminyl-2,3-beta-D- galactosyl-R in the cytosol. CMP-N-acetylneuraminate:alpha-N-acetylneuraminyl-2,3-beta-D-galactoside alpha-2,8-N-acetylneuraminyltransferase (EC 2.4.99.8), encoded by 272563_._8_._peg_._1264.
- H2O + H+ + L-2-Lysophosphatidylethanolamine -> Glycerophosphoethanolamine + ocdca in the cytosol. Lysophospholipase L1 (2-acylglycerophosphoethanolamine, n-C18:0) (periplasm) (EC 3.1.1.5), encoded by (272563_._8_._peg_._1647 or 272563_._8_._peg_._618) or 272563_._8_._peg_._1645.
- UDP-glucose + 1,2-Diisohexadecanoyl-sn-glycerol <-> UDP + Monoglucosyl-1,2 diisohexadecanoylglycerol in the cytosol. isohexadecanoyl-UDP-glucosyltransferase (monoglucosyl), encoded by 272563_._8_._peg_._2852.
- UDP-glucose + Monoglucosyl-1,2 diisohexadecanoylglycerol <-> UDP + Diglucosyl-1,2 diisohexadecanoylglycerol in the cytosol. isohexadecanoyl-UDP-glucosyltransferase (diglucosyl), encoded by 272563_._8_._peg_._2852.
- H2O + S-Methyl-3-phospho-1-thio-D-glycerate <-> Phosphate + H+ + S-Methyl-1-thio-D-glycerate in the cytosol. S-Methyl-3-phospho-1-thio-D-glycerate phosphohydrolase (EC 3.1.3.14), encoded by 272563_._8_._peg_._3777.
- UDP-glucose + 1,2-Diacyl-sn-glycerol dihexadecanoyl <-> UDP + Monoglucosyl-1,2 dipalmitoylglycerol in the cytosol. palmitoyl-UDP-glucosyltransferase (monoglucosyl), encoded by 272563_._8_._peg_._2852.
- UDP-glucose + Monoglucosyl-1,2 dipalmitoylglycerol <-> UDP + Diglucosyl-1,2 dipalmitoylglycerol in the cytosol. palmitoyl-UDP-glucosyltransferase (diglucosyl), encoded by 272563_._8_._peg_._2852.
- ATP + CoA + fa3 -> PPi + AMP + fa3coa in the cytosol. FACOAL150(ISO) (EC 6.2.1.3), encoded by 272563_._8_._peg_._3114.
- Malonyl-acyl-carrierprotein- + 10-methyl-dodecanoyl-ACP -> CO2 + ACP + 12-methyl-3-oxo-tetra-decanoyl-ACP in the cytosol. 10-methyl-dodecanoyl-ACP:malonyl-[acyl-carrier-protein] C-acyltransferase (decarboxylating) (EC 2.3.1.0), encoded by 272563_._8_._peg_._1238 and 272563_._8_._peg_._1243.
- NAD + Dihydrolipoamide <-> NADH + H+ + Lipoamide in the cytosol. Dihydrolipoamide:NAD+ oxidoreductase (EC 1.8.1.4), encoded by 272563_._8_._peg_._760 or 272563_._8_._peg_._48 or 272563_._8_._peg_._3153.
- Glycolate + Menaquinone 8 -> Glyoxalate + Menaquinol 8 in the cytosol. Glycolate oxidase, encoded by 272563_._8_._peg_._1231.
- H2O + 2-tetradec-7-enoyl-sn-glycerol 3-phosphate -> 2 H+ + Glycerol-3-phosphate + tetradecenoate in the cytosol. Lysophospholipase L2 (2-acylglycerophosphotidate, n-C14:1) (EC 3.1.1.5), encoded by (272563_._8_._peg_._1647 or 272563_._8_._peg_._618) or 272563_._8_._peg_._1645.
- Pseudotropine + Acyl-CoA <-> CoA + H+ + O-Acylpseudotropine in the cytosol. acyl-CoA:pseudotropine O-acyltransferase (EC 2.3.1.186), encoded by 272563_._8_._peg_._128.
- ATP + 1,2-Diacyl-sn-glycerol didodecanoyl -> ADP + 1,2-didodecanoyl-sn-glycerol 3-phosphate in the cytosol. diacylglycerol kinase (n-C12:0) (EC 2.7.1.107), encoded by 272563_._8_._peg_._2559.
- CTP + 1,2-didodecanoyl-sn-glycerol 3-phosphate <-> PPi + H+ + CDP-1,2-didodecanoylglycerol in the cytosol. CDP-diacylglycerol synthetase (n-C12:0) (EC 2.7.7.41), encoded by 272563_._8_._peg_._2247.
- H2O + cellobiose 6-phoshate -> D-Glucose + D-glucose-6-phosphate in the cytosol. 6-phospho-beta-D-glucosyl-(1->4)-D-glucose 6-phosphoglucohydrolase (EC 3.2.1.86), encoded by (272563_._8_._peg_._3011 or 272563_._8_._peg_._3223 or 272563_._8_._peg_._3239 or 272563_._8_._peg_._3240 or 272563_._8_._peg_._3259 or 272563_._8_._peg_._3269 or 272563_._8_._peg_._3275 or 272563_._8_._peg_._3281 or 272563_._8_._peg_._409 or 272563_._8_._peg_._856) or (272563_._8_._peg_._3011 or 272563_._8_._peg_._3223 or 272563_._8_._peg_._3239 or 272563_._8_._peg_._3240 or 272563_._8_._peg_._3259 or 272563_._8_._peg_._3269 or 272563_._8_._peg_._3275 or 272563_._8_._peg_._3281 or 272563_._8_._peg_._409 or 272563_._8_._peg_._856).
- AMP + Triphosphate <-> ADP + PPi in the cytosol. adenylate kinase (Inorganic triphosphate), encoded by 272563_._8_._peg_._105.
- UDP-glucose + 1,2-Diisopentadecanoyl-sn-glycerol <-> UDP + Monoglucosyl-1,2 diisopentadecanoylglycerol in the cytosol. isopentadecanoyl-UDP-glucosyltransferase (monoglucosyl), encoded by 272563_._8_._peg_._2852.
- UDP-glucose + Monoglucosyl-1,2 diisopentadecanoylglycerol <-> UDP + Diglucosyl-1,2 diisopentadecanoylglycerol in the cytosol. isopentadecanoyl-UDP-glucosyltransferase (diglucosyl), encoded by 272563_._8_._peg_._2852.
- Malonyl-acyl-carrierprotein- + 8-methyl-nonanoyl-ACP -> CO2 + ACP + 10-methyl-3-oxo-undecanoyl-ACP in the cytosol. 8-methyl-nonanoyl-ACP:malonyl-[acyl-carrier-protein] C-acyltransferase (decarboxylating) (EC 2.3.1.0), encoded by 272563_._8_._peg_._1238 and 272563_._8_._peg_._1243.
- UDP-glucose + 1,2-Diacyl-sn-glycerol ditetradecanoyl <-> UDP + Monoglucosyl-1,2 dimyristoylglycerol in the cytosol. myristoyl-UDP-glucosyltransferase (monoglucosyl), encoded by 272563_._8_._peg_._2852.
- UDP-glucose + Monoglucosyl-1,2 dimyristoylglycerol <-> UDP + Diglucosyl-1,2 dimyristoylglycerol in the cytosol. myristoyl-UDP-glucosyltransferase (diglucosyl), encoded by 272563_._8_._peg_._2852.
- H2O2 + trdrd -> 2 H2O + trdox in the cytosol. hydrogen peroxide reductase (thioredoxin) (EC 1.11.1.-), encoded by Thioredoxin or Thioredoxin or Thioredoxin.
- H2O + Cystathionine -> NH3 + Pyruvate + Homocysteine in the cytosol. Cystathionine L-homocysteine-lyase (deaminating) (EC 4.4.1.8), encoded by 272563_._8_._peg_._2821 or 272563_._8_._peg_._2860.
- ATP + 1,2-Diisotetradecanoyl-sn-glycerol -> ADP + 1,2-diisotetradecanoyl-sn-glycerol 3-phosphate in the cytosol. isotetradecanoyl-Diacylglycerol kinase (EC 2.7.1.107), encoded by 272563_._8_._peg_._2559.
- CTP + 1,2-diisotetradecanoyl-sn-glycerol 3-phosphate <-> PPi + H+ + CDP-1,2-diisotetradecanoylglycerol in the cytosol. isotetradecanoyl-phosphatidate cytidylyltransferase (EC 2.7.7.41), encoded by 272563_._8_._peg_._2247.
- S-Alkyl-L-cysteine S-oxide <-> Dehydroalanine + Alkyl sulfenate in the cytosol. S-Alkyl-L-cysteine S-oxide alkyl-sulfenate-lyase (EC 4.4.1.4), encoded by 272563_._8_._peg_._2821 or 272563_._8_._peg_._2860.
- Glycolate + 2-Demethylmenaquinone 8 -> Glyoxalate + 2-Demethylmenaquinol 8 in the cytosol. Glycolate oxidase, encoded by 272563_._8_._peg_._1231.
- ATP + 1,2-Diacyl-sn-glycerol ditetradecanoyl -> ADP + 1,2-ditetradecanoyl-sn-glycerol 3-phosphate in the cytosol. diacylglycerol kinase (n-C14:0) (EC 2.7.1.107), encoded by 272563_._8_._peg_._2559.
- CTP + 1,2-ditetradecanoyl-sn-glycerol 3-phosphate <-> PPi + H+ + CDP-1,2-ditetradecanoylglycerol in the cytosol. CDP-diacylglycerol synthetase (n-C14:0) (EC 2.7.7.41), encoded by 272563_._8_._peg_._2247.
- 2-Dehydropantoate <-> Formaldehyde + 3-Methyl-2-oxobutanoate in the cytosol. 2-dehydropantoate formaldehyde-lyase (3-methyl-2-oxobutanoate-forming) (EC 2.1.2.11, 4.1.2.12), encoded by 272563_._8_._peg_._241 or 272563_._8_._peg_._879.
- NAD + Formaldehyde + Mycothiol <-> NADH + H+ + S-Formylmycothiol in the cytosol. formaldehyde:NAD+ oxidoreductase (mycothiol-formylating) (EC 1.2.1.-, 1.2.1.66), encoded by 272563_._8_._peg_._3377.
- Malonyl-acyl-carrierprotein- + 10-methyl-undecanoyl-ACP -> CO2 + ACP + 12-methyl-3-oxo-tridecanoyl-ACP in the cytosol. 10-methyl-undecanoyl-ACP:malonyl-[acyl-carrier-protein] C-acyltransferase (decarboxylating) (EC 2.3.1.0), encoded by 272563_._8_._peg_._1238 and 272563_._8_._peg_._1243.
- ATP + 1,2-Diacyl-sn-glycerol dihexadec-9-enoyl -> ADP + 1,2-dihexadec-9-enoyl-sn-glycerol 3-phosphate in the cytosol. diacylglycerol kinase (n-C16:1) (EC 2.7.1.107), encoded by 272563_._8_._peg_._2559.
- CTP + 1,2-dihexadec-9-enoyl-sn-glycerol 3-phosphate <-> PPi + H+ + CDP-1,2-dihexadec-9-enoylglycerol in the cytosol. CDP-diacylglycerol synthetase (n-C16:1) (EC 2.7.7.41), encoded by 272563_._8_._peg_._2247.
- H2O + Aryl dialkyl phosphate <-> H+ + Phenol + Dialkyl phosphate in the cytosol. rxn11584 (EC 3.1.8.1), encoded by 272563_._8_._peg_._2977.
- <->. Molybdate exchange, no gene assigned.
- <->. fe3 exchange, no gene assigned.
- <->. Lanosterol exchange, no gene assigned.
- <->. Heme exchange, no gene assigned.
- <->. CoA exchange, no gene assigned.
- <->. Sulfate exchange, no gene assigned.
- <->. Menaquinone 7 exchange, no gene assigned.
- NAD + L-Lactaldehyde <-> NADH + H+ + 2-Oxopropanal in the cytosol. Lactaldehyde:NAD+ oxidoreductase (EC 1.1.1.283), encoded by CD630_35150.
- H2O + Melezitose -> D-Glucose + 3-O-alpha-D-Glucopyranosyl-D-fructose in the cytosol. Raffinose galactohydrolase, encoded by K07406.
- 3-O-alpha-D-Glucopyranosyl-D-fructose <-> Sucrose in the cytosol. Turanose isomerization, no gene assigned.
- NADP + 4-hydroxyproline -> H2O + NADPH + 1-Pyrroline-5-carboxylate in the cytosol. 4-Hydroxy-L-proline:NADP+ 5-oxidoreductase (EC 1.5.1.2), no gene assigned.
- ADP + Phosphate + H+ + Isovaleryl-CoA -> ATP + CoA + Isovaleric acid in the cytosol. Phosphate butyryltransferase, encoded by CD630_01120.
- ADP + Phosphate + H+ + 2-Methylbutyryl-CoA -> ATP + CoA + 2-Methylbutyrate in the cytosol. Phosphate butyryltransferase, encoded by CD630_01120.
- NADH + H+ + D-Proline -> NAD + 5-Aminopentanoate in the cytosol. D-proline reductase (EC 1.21.4.1), encoded by CD630_32440.
- NADH + CO2 + 4MOP <-> NAD + 2-Isopropylmalate in the cytosol. 3-isopropylmalate dehydrogenase, encoded by CD630_03940.
- Isocaproyl-CoA + H+ + 2-Isopropylmalate <-> Isocaproate + Formate + (2R)-2-hydroxy-4-methylpentanoyl-CoA(4-) in the cytosol. 4-methylpentanoyl-CoA:(R)-2-hydroxy-4-methylpentanoate CoA-transferase [EC:2.8.3.24], encoded by CD630_03950.
- 6 H+ + (2R)-2-hydroxy-4-methylpentanoyl-CoA(4-) -> Isocaproyl-CoA + H2O in the cytosol. (R)-2-hydroxyisocaproyl-CoA dehydratase, encoded by CD630_03980 and CD630_03970.
- 4 H+ + (2R)-2-hydroxy-4-methylpentanoyl-CoA(4-) <-> Isocaprenoyl-CoA + H2O in the cytosol. (R)-2-hydroxyisocaproyl-CoA dehydratase, encoded by CD630_03960 and CD630_03970 and CD630_03980.
- 2 H+ + Phenylpyruvate <-> H2O + Cinnamic acid in the cytosol. flavodoxin I, encoded by EC_1_14_12_19.
- H2O + p-hydroxyphenylpyruvate <-> CO2 + 4-Hydroxymandelate in the cytosol. p-Hydroxyphenylacetate decarboxylase, encoded by CD630_01550.
- Butyryl-CoA + 4-Hydroxybutanoate <-> Butyrate + 4-Hydroxybutyryl-CoA in the cytosol. 4-hydroxybutyrate CoA transferase, encoded by CD630_23390.
- H2O + 4.39 ATP + 1.075 dATP + 0.44 dGTP + 0.44 dCTP + 1.075 TTP -> 4.39 ADP + 4.39 PPi + DNA replication in the cytosol. DNA replication, no gene assigned.
- H2O + 1.146 ATP + 0.548 GTP + 0.329 CTP + 0.892 UTP -> 1.25 ADP + 1.25 Phosphate + PPi + RNA transcription in the cytosol. RNA transcription, no gene assigned.
- CDPglycerol + N-Acetyl-beta-D-mannosaminyl-1,4-N-acetyl-D- glucosaminyldiphosphoundecaprenol -> CMP + Teichoic acid in the cytosol. Teichoic acid biosynthesis, encoded by CD630_02440.
- 0.019 Teichoic acid + 1.363 generic peptidoglycan (mass) -> Cell Wall polymer in the cytosol. Cell wall biosynthesis, no gene assigned.
- H2O + 4.425 ATP + 1.064 Undecaprenyl-diphospho-N-acetylmuramoyl-(N-acetylglucosamine)-L-alanyl-gamma-D-glutamyl-L-lysyl-D-alanyl-D-alanine + 1.064 Undecaprenyl-diphospho-N-acetylmuramoyl--N-acetylglucosamine-L-ala-D-glu-meso-2-6-diaminopimeloyl-D-ala-D-ala -> 4.425 ADP + 4.425 Phosphate + 0.8 D-Alanine + Bactoprenyl diphosphate + generic peptidoglycan (mass) in the cytosol. Peptidoglycan synthesis, encoded by CD630_26510.
- 24 ATP + 24 D-Alanine + Myristoyllipoteichoic acid (n=24), linked, unsubstituted -> 24 PPi + 24 AMP + 50 H+ + Myristoyllipoteichoic acid (n=24), linked, D-alanine substituted in the cytosol. myristoyl-lipoteichoic acid synthesis (n=24), unlinked, D-alanine substituted, encoded by 272563_._8_._peg_._2983.
- 24 ATP + 24 D-Alanine + Isopentadecanoyllipoteichoic acid (n=24), linked, unsubstituted -> 24 PPi + 24 AMP + 48 H+ + Isopentadecanoyllipoteichoic acid (n=24), linked, D-alanine substituted in the cytosol. isopentadecanoyl-lipoteichoic acid synthesis (n=24), unlinked, D-alanine substituted, encoded by 272563_._8_._peg_._2983.
- 24 ATP + 24 D-Alanine + Isotetradecanoyllipoteichoic acid (n=24), linked, unsubstituted -> 24 PPi + 24 AMP + 48 H+ + Isotetradecanoyllipoteichoic acid (n=24), linked, D-alanine substituted in the cytosol. isotetradecanoyl-lipoteichoic acid synthesis (n=24), unlinked, D-alanine substituted, encoded by 272563_._8_._peg_._2983.
- 24 ATP + 24 D-Alanine + Palmitoyllipoteichoic acid (n=24), linked, unsubstituted -> 24 PPi + 24 AMP + 48 H+ + Palmitoyllipoteichoic acid (n=24), linked, D-alanine substituted in the cytosol. palmitoyl-lipoteichoic acid synthesis (n=24), unlinked, D-alanine substituted, encoded by 272563_._8_._peg_._2983.
- 24 ATP + 24 D-Alanine + Isohexadecanoyllipoteichoic acid (n=24), linked, unsubstituted -> 24 PPi + 24 AMP + 48 H+ + Isohexadecanoyllipoteichoic acid (n=24), linked, D-alanine substituted in the cytosol. isohexadecanoyl-lipoteichoic acid synthesis (n=24), unlinked, D-alanine substituted, encoded by 272563_._8_._peg_._2983.
- 24 ATP + 24 D-Alanine + Anteisopentadecanoyllipoteichoic acid (n=24), linked, unsubstituted -> 24 PPi + 24 AMP + 47 H+ + Anteisopentadecanoyllipoteichoic acid (n=24), linked, D-alanine substituted in the cytosol. anteisopentadecanoyl-lipoteichoic acid synthesis (n=24), unlinked, D-alanine substituted, encoded by 272563_._8_._peg_._2983.
- 45 ATP + 45 D-Alanine + Prenol-45n teichoic acid -> 45 PPi + 45 AMP + 90 H+ + Prenol-45n teichoic acid-alanine substituted in the cytosol. D-alanine-poly(phosphoribitol) ligase (EC 6.1.1.13), encoded by 272563_._8_._peg_._2980 and 272563_._8_._peg_._2981 and 272563_._8_._peg_._2983.
- 0.005 ATP + 0.01433 NAD + 0.00033 NADH + 0.00267 NADPH + 0.00087 NADP + 0.005 ADP + 0.9947 Phosphate + 0.0004 CoA + 0.005 PPi + 0.00067 FAD + 0.00033 Acetyl-CoA + 0.005 Mn2+ + 0.005 GDP + 0.005 GTP + 0.005 Ca2+ + 0.005 Cl- + 0.005 BIOT + 0.005 Co2+ + 0.005 K+ + 0.005 Mg + 0.005 Pyridoxol + 0.005 PAN + 0.005 Na+ + 0.005 Fe2+ -> Cofactor Pool in the cytosol. Cofactor Pool, no gene assigned.
- ATP + H2CO3 + Holo-[carboxylase] -> ADP + Phosphate + H+ + Carboxybiotin-carboxyl-carrier protein in the cytosol. biotin-carboxyl-carrier-protein:carbon-dioxide ligase (ADP-forming) (EC 6.3.4.14), encoded by 272563_._8_._peg_._2034 and 272563_._8_._peg_._2035 and 272563_._8_._peg_._3728.
- Acetyl-CoA + Carboxybiotin-carboxyl-carrier protein -> Malonyl-CoA + Holo-[carboxylase] in the cytosol. Acetyl-CoA:carbon-dioxide ligase (ADP-forming) (EC 6.4.1.2), encoded by 272563_._8_._peg_._2032 and 272563_._8_._peg_._2033.
- ADPglucose + glycogen(n-1) <-> ADP + Glycogen in the cytosol. glycogen synthase (ADPGlc) (EC 2.4.1.21), encoded by 272563_._8_._peg_._923.
- Phosphate + Glycogen <-> Glucose-1-phosphate + glycogen(n-1) in the cytosol. 1,4-alpha-glucan-branching enzyme, encoded by 272563_._8_._peg_._924.